bit25955-sup-0003-suppdata-s3 (SifIngi/adipic_acid_cell_factory_design): Transport, Peroxisomal
Organism: an organism or community that the file does not name
46 reactions and 4 genes.

1. 3-(4-hydroxyphenyl)pyruvate peroxisomal transport via proton symport
   H+ [cytoplasm] + 3-(4-Hydroxyphenyl)pyruvate [cytoplasm] <=> 3-(4-Hydroxyphenyl)pyruvate [peroxisome] + H+ [peroxisome]

2. 4-hydroxy-2-oxoglutarate peroxisomal transport via diffusion
   4-Hydroxy-2-oxoglutarate [cytoplasm] <=> 4-Hydroxy-2-oxoglutarate [peroxisome]

3. acetate transport, peroxisomal
   Acetate [cytoplasm] <=> Acetate [peroxisome]

4. AKG transporter, peroxisome
   2-Oxoglutarate [cytoplasm] <=> 2-Oxoglutarate [peroxisome]

5. aspartate-glutamate peroxisomal shuttle
   L-Aspartate [cytoplasm] + L-Glutamate [peroxisome] <=> L-Glutamate [cytoplasm] + L-Aspartate [peroxisome]

6. AMP/ATP transporter, peroxisomal
   H+ [peroxisome] + ATP [cytoplasm] + AMP [peroxisome] => H+ [cytoplasm] + AMP [cytoplasm] + ATP [peroxisome]
   Genes: CTRG_04232

7. ADP/ATP transporter, peroxisomal
   H+ [peroxisome] + ATP [cytoplasm] + ADP [peroxisome] => H+ [cytoplasm] + ADP [cytoplasm] + ATP [peroxisome]
   Genes: CTRG_04232

8. Decanedioate peroxisomal transport
   Decanedioate [cytoplasm] => Decanedioate [peroxisome]

9. Dodecanedioate peroxisomal transport
   Dodecanedioate [cytoplasm] => Dodecanedioate [peroxisome]

10. Hexadecanedioate peroxisomal transport
   Hexadecanedioate [cytoplasm] => DHexadecanedioate [peroxisome]

11. CO2 peroxisomal transport
   CO2 [cytoplasm] <=> CO2 [peroxisome]

12. carnitine transport into peroxsiome
   L-Carnitine [cytoplasm] => L-Carnitine [peroxisome]

13. cystathione peroxisomal transport
   L-Cystathionine [cytoplasm] <=> L-Cystathionine [peroxisome]

14. L-erythro-4-hydroxyglutamate peroxisomal transport via diffusion
   L-erythro-4-Hydroxyglutamate [cytoplasm] <=> L-erythro-4-Hydroxyglutamate [peroxisome]

15. fatty acid peroxisomal transport
   Decanoate (n-C10:0) [cytoplasm] => Decanoate (n-C10:0) [peroxisome]

16. fatty acid peroxisomal transport
   Dodecanoate (n-C12:0) [cytoplasm] => Dodecanoate (n-C12:0) [peroxisome]

17. fatty acid peroxisomal transport via ABC system
   ATP [peroxisome] + H2O [peroxisome] + Tetradecanoyl-CoA (n-C14:0CoA) [cytoplasm] => H+ [peroxisome] + Tetradecanoyl-CoA (n-C14:0CoA) [peroxisome] + ADP [peroxisome] + Phosphate [peroxisome]
   Genes: CTRG_01043 or CTRG_03441

18. fatty acid peroxisomal transport
   tetradecanoate (n-C14:0) [cytoplasm] => tetradecanoate (n-C14:0) [peroxisome]

19. fatty acid peroxisomal transport via ABC system
   ATP [peroxisome] + H2O [peroxisome] + Tetradecenoyl-CoA (n-C14:1CoA) [cytoplasm] => H+ [peroxisome] + ADP [peroxisome] + Phosphate [peroxisome] + Tetradecenoyl-CoA (n-C14:1CoA) [peroxisome]
   Genes: CTRG_01043 or CTRG_03441

20. fatty acid peroxisomal transport
   tetradecenoate (n-C14:1) [cytoplasm] => tetradecenoate (n-C14:1) [peroxisome]

21. fatty acyl-CoA peroxisomal transport via ABC system
   Palmitoyl-CoA (n-C16:0CoA) [cytoplasm] + ATP [peroxisome] + H2O [peroxisome] => H+ [peroxisome] + Palmitoyl-CoA (n-C16:0CoA) [peroxisome] + ADP [peroxisome] + Phosphate [peroxisome]
   Genes: CTRG_01043

22. fatty acid peroxisomal transport
   Hexadecanoate (n-C16:0) [cytoplasm] => Hexadecanoate (n-C16:0) [peroxisome]

23. fatty acyl-CoA peroxisomal transport via ABC system
   Hexadecenoyl-CoA (n-C16:1CoA) [cytoplasm] + ATP [peroxisome] + H2O [peroxisome] => H+ [peroxisome] + ADP [peroxisome] + Phosphate [peroxisome] + Hexadecenoyl-CoA (n-C16:1CoA) [peroxisome]
   Genes: CTRG_01043

24. fatty acid peroxisomal transport
   Hexadecenoate (n-C16:1) [cytoplasm] => Hexadecenoate (n-C16:1) [peroxisome]

25. fatty acyl-CoA transport via ABC system
   Stearoyl-CoA (n-C18:0CoA) [cytoplasm] + ATP [peroxisome] + H2O [peroxisome] => H+ [peroxisome] + Stearoyl-CoA (n-C18:0CoA) [peroxisome] + ADP [peroxisome] + Phosphate [peroxisome]
   Genes: CTRG_01043

26. fatty acyl-CoA peroxisomal transport via ABC system
   Octadecenoyl-CoA (n-C18:1CoA) [cytoplasm] + ATP [peroxisome] + H2O [peroxisome] => H+ [peroxisome] + ADP [peroxisome] + Phosphate [peroxisome] + Octadecenoyl-CoA (n-C18:1CoA) [peroxisome]
   Genes: CTRG_01043

27. fatty acyl-CoA peroxisomal transport via ABC system
   ATP [peroxisome] + H2O [peroxisome] + Octadecynoyl-CoA (n-C18:2CoA) [cytoplasm] => H+ [peroxisome] + ADP [peroxisome] + Phosphate [peroxisome] + Octadecynoyl-CoA (n-C18:2CoA) [peroxisome]
   Genes: CTRG_01043

28. fatty acid peroxisomal transport
   tetracosanoate (n-C24:0) [cytoplasm] => tetracosanoate (n-C24:0) [peroxisome]
   Genes: CTRG_02936

29. fatty acid peroxisomal transport
   hexacosanoate (n-C26:0) [cytoplasm] => hexacosanoate (n-C26:0) [peroxisome]
   Genes: CTRG_02936

30. fatty acid peroxisomal transport
   octanoate (n-C8:0) [cytoplasm] => octanoate (n-C8:0) [peroxisome]

31. glyoxylate transport, peroxisomal
   Glyoxylate [cytoplasm] <=> Glyoxylate [peroxisome]

32. H2O transport, peroxisomal
   H2O [cytoplasm] <=> H2O [peroxisome]

33. Homocysteine peroxisomal transport via proton symport
   H+ [cytoplasm] + L-Homocysteine [cytoplasm] <=> H+ [peroxisome] + L-Homocysteine [peroxisome]

34. fatty acid intracellular transport
   Hexacosanoyl-CoA (n-C26:0CoA) [cytoplasm] <=> Hexacosanoyl-CoA (n-C26:0CoA) [peroxisome]

35. ammonia peroxisomal transport
   Ammonium [cytoplasm] <=> Ammonium [peroxisome]

36. NMN peroxisomal transport via proton symport
   H+ [cytoplasm] + NMN [cytoplasm] <=> H+ [peroxisome] + NMN [peroxisome]

37. phosphate peroxisomal transport via proton symport
   H+ [cytoplasm] + Phosphate [cytoplasm] <=> H+ [peroxisome] + Phosphate [peroxisome]

38. pyruvate peroxisomal transport via proton symport
   Pyruvate [cytoplasm] + H+ [cytoplasm] <=> H+ [peroxisome] + Pyruvate [peroxisome]

39. Succinyl-coa, peroxisomal transport
   Succinyl-CoA [cytoplasm] <=> Succinyl-CoA [peroxisome]

40. oxidized thioredoxin peroxisomal transport via diffusion
   Oxidized thioredoxin [cytoplasm] <=> Oxidized thioredoxin [peroxisome]

41. reduced thioredoxin peroxisomal transport via diffusion
   Reduced thioredoxin [cytoplasm] <=> Reduced thioredoxin [peroxisome]

42. fatty acid intracellular transport
   tetracosanoyl-CoA (n-C24:0CoA) [cytoplasm] <=> tetracosanoyl-CoA (n-C24:0CoA) [peroxisome]

43. tyrosine peroxisomal transport via proton symport
   H+ [cytoplasm] + L-Tyrosine [cytoplasm] <=> H+ [peroxisome] + L-Tyrosine [peroxisome]

44. citrate/malate antiport into peroxisome
   L-Malate [cytoplasm] + Citrate [peroxisome] <=> Citrate [cytoplasm] + L-Malate [peroxisome]

45. citrate/isocitrate antiport into peroxisome
   Citrate [cytoplasm] + Isocitrate [peroxisome] <=> Citrate [peroxisome] + Isocitrate [cytoplasm]

46. malate/oxaloacetate shuttle
   Oxaloacetate [cytoplasm] + L-Malate [peroxisome] <=> L-Malate [cytoplasm] + Oxaloacetate [peroxisome]

Genes: CTRG_04232, CTRG_01043, CTRG_03441, CTRG_02936